One subsystem of HMR_ecModel (SysBioChalmers/EnzymeConstrained_humanModels), a genome-scale metabolic model of an organism or community that the file does not name: 59 reactions.
The model file names no subsystems; reactions are grouped by the subsystem or pathway that their identifiers have in BiGG, VMH, KEGG or MetaCyc, so a group may be only a fragment of its pathway.

1. HMR_9738
   (10Z)-heptadecenoic acid [lysosome] => (10Z)-heptadecenoic acid [cytosol]

2. HMR_9739
   (11Z,14Z)-eicosadienoic acid [lysosome] => (11Z,14Z)-eicosadienoic acid [cytosol]

3. HMR_9740
   (11Z,14Z,17Z)-eicosatrienoic acid [lysosome] => (11Z,14Z,17Z)-eicosatrienoic acid [cytosol]

4. HMR_9741
   (13Z)-eicosenoic acid [lysosome] => (13Z)-eicosenoic acid [cytosol]

5. HMR_9742
   (13Z)-octadecenoic acid [lysosome] => (13Z)-octadecenoic acid [cytosol]

6. HMR_9743
   (13Z,16Z)-docosadienoic acid [lysosome] => (13Z,16Z)-docosadienoic acid [cytosol]

7. HMR_9744
   (4Z,7Z,10Z,13Z,16Z)-DPA [lysosome] => (4Z,7Z,10Z,13Z,16Z)-DPA [cytosol]

8. HMR_9745
   (6Z,9Z)-octadecadienoic acid [lysosome] => (6Z,9Z)-octadecadienoic acid [cytosol]

9. HMR_9746
   (6Z,9Z,12Z,15Z,18Z)-TPA [lysosome] => (6Z,9Z,12Z,15Z,18Z)-TPA [cytosol]

10. HMR_9747
   (6Z,9Z,12Z,15Z,18Z,21Z)-THA [lysosome] => (6Z,9Z,12Z,15Z,18Z,21Z)-THA [cytosol]

11. HMR_9748
   (7Z)-octadecenoic acid [lysosome] => (7Z)-octadecenoic acid [cytosol]

12. HMR_9749
   (7Z)-tetradecenoic acid [lysosome] => (7Z)-tetradecenoic acid [cytosol]

13. HMR_9750
   (9E)-tetradecenoic acid [lysosome] => (9E)-tetradecenoic acid [cytosol]

14. HMR_9751
   (9Z,12Z,15Z,18Z)-TTA [lysosome] => (9Z,12Z,15Z,18Z)-TTA [cytosol]

15. HMR_9752
   (9Z,12Z,15Z,18Z,21Z)-TPA [lysosome] => (9Z,12Z,15Z,18Z,21Z)-TPA [cytosol]

16. HMR_9753
   10,13,16,19-docosatetraenoic acid [lysosome] => 10,13,16,19-docosatetraenoic acid [cytosol]

17. HMR_9754
   10,13,16-docosatriynoic acid [lysosome] => 10,13,16-docosatriynoic acid [cytosol]

18. HMR_9755
   12,15,18,21-tetracosatetraenoic acid [lysosome] => 12,15,18,21-tetracosatetraenoic acid [cytosol]

19. HMR_9756
   13,16,19-docosatrienoic acid [lysosome] => 13,16,19-docosatrienoic acid [cytosol]

20. HMR_9757
   7-palmitoleic acid [lysosome] => 7-palmitoleic acid [cytosol]

21. HMR_9758
   8,11-eicosadienoic acid [lysosome] => 8,11-eicosadienoic acid [cytosol]

22. HMR_9759
   9-eicosenoic acid [lysosome] => 9-eicosenoic acid [cytosol]

23. HMR_9760
   9-heptadecylenic acid [lysosome] => 9-heptadecylenic acid [cytosol]

24. HMR_9761
   adrenic acid [lysosome] => adrenic acid [cytosol]

25. HMR_9762
   arachidonate [lysosome] => arachidonate [cytosol]

26. HMR_9763
   behenic acid [lysosome] => behenic acid [cytosol]

27. HMR_9764
   cerotic acid [lysosome] => cerotic acid [cytosol]

28. HMR_9765
   cis-cetoleic acid [lysosome] => cis-cetoleic acid [cytosol]

29. HMR_9766
   cis-erucic acid [lysosome] => cis-erucic acid [cytosol]

30. HMR_9767
   cis-gondoic acid [lysosome] => cis-gondoic acid [cytosol]

31. HMR_9768
   cis-vaccenic acid [lysosome] => cis-vaccenic acid [cytosol]

32. HMR_9769
   DHA [lysosome] => DHA [cytosol]

33. HMR_9770
   dihomo-gamma-linolenate [lysosome] => dihomo-gamma-linolenate [cytosol]

34. HMR_9771
   DPA [lysosome] => DPA [cytosol]

35. HMR_9772
   eicosanoate [lysosome] => eicosanoate [cytosol]

36. HMR_9773
   elaidate [lysosome] => elaidate [cytosol]

37. HMR_9774
   EPA [lysosome] => EPA [cytosol]

38. HMR_9775
   gamma-linolenate [lysosome] => gamma-linolenate [cytosol]

39. HMR_9776
   henicosanoic acid [lysosome] => henicosanoic acid [cytosol]

40. HMR_9777
   lauric acid [lysosome] => lauric acid [cytosol]

41. HMR_9778
   lignocerate [lysosome] => lignocerate [cytosol]

42. HMR_9779
   linoleate [lysosome] => linoleate [cytosol]

43. HMR_9780
   linolenate [lysosome] => linolenate [cytosol]

44. HMR_9781
   margaric acid [lysosome] => margaric acid [cytosol]

45. HMR_9782
   mead acid [lysosome] => mead acid [cytosol]

46. HMR_9783
   myristic acid [lysosome] => myristic acid [cytosol]

47. HMR_9784
   nervonic acid [lysosome] => nervonic acid [cytosol]

48. HMR_9785
   nonadecylic acid [lysosome] => nonadecylic acid [cytosol]

49. HMR_9786
   oleate [lysosome] => oleate [cytosol]

50. HMR_9787
   omega-3-arachidonic acid [lysosome] => omega-3-arachidonic acid [cytosol]

51. HMR_9788
   palmitate [lysosome] => palmitate [cytosol]

52. HMR_9789
   palmitolate [lysosome] => palmitolate [cytosol]

53. HMR_9790
   pentadecylic acid [lysosome] => pentadecylic acid [cytosol]

54. HMR_9791
   physeteric acid [lysosome] => physeteric acid [cytosol]

55. HMR_9792
   stearate [lysosome] => stearate [cytosol]

56. HMR_9793
   stearidonic acid [lysosome] => stearidonic acid [cytosol]

57. HMR_9794
   tricosanoic acid [lysosome] => tricosanoic acid [cytosol]

58. HMR_9795
   tridecylic acid [lysosome] => tridecylic acid [cytosol]

59. HMR_9796
   ximenic acid [lysosome] => ximenic acid [cytosol]

Subsystem: Transport, lysosome to cytosol